Biosynthesis of secondary metabolites - Filimonas lacunae (part 1 of 3)
KEGG pathway fln01110
Organism: Filimonas lacunae (Prokaryotes > Bacteria > Bacteroidota > Filimonas)
Genes are placed on KEGG's reference pathway by orthology. The organism may not use every step.
Class: Pathway map

## Valine/isoleucine biosynthesis, pyruvate => valine / 2-oxobutanoate => isoleucine (module M00019, complete in this genome)
Step 1: Pyruvate <=> (S)-2-Acetolactate. (S)-2-Acetolactate + CO2 <=> 2 Pyruvate (R00226, EC 2.2.1.6). Catalysed by acetolactate synthase I/II/III large subunit: FLA_4564; acetolactate synthase I/III small subunit: FLA_4565.
Step 2: (S)-2-Acetolactate <=> 3-Hydroxy-3-methyl-2-oxobutanoic acid (R05071, EC 1.1.1.86). Catalysed by ketol-acid reductoisomerase: FLA_4566.
Step 3: 3-Hydroxy-3-methyl-2-oxobutanoic acid <=> (R)-2,3-Dihydroxy-3-methylbutanoate. (R)-2,3-Dihydroxy-3-methylbutanoate + NADP+ <=> 3-Hydroxy-3-methyl-2-oxobutanoic acid + NADPH + H+ (R04440, EC 1.1.1.86). Catalysed by ketol-acid reductoisomerase: FLA_4566.
* Alternative to steps 2-3: (S)-2-Acetolactate => (R)-2,3-Dihydroxy-3-methylbutanoate. (R)-2,3-Dihydroxy-3-methylbutanoate + NADP+ <=> (S)-2-Acetolactate + NADPH + H+ (R04439, EC 1.1.1.86). Catalysed by ketol-acid reductoisomerase: FLA_4566.
Step 4: (R)-2,3-Dihydroxy-3-methylbutanoate <=> 3-Methyl-2-oxobutanoic acid. (R)-2,3-Dihydroxy-3-methylbutanoate <=> 3-Methyl-2-oxobutanoic acid + H2O (R04441, EC 4.2.1.9). Catalysed by dihydroxy-acid dehydratase: FLA_4563.
Step 5: 3-Methyl-2-oxobutanoic acid <=> L-Valine. L-Valine + 2-Oxoglutarate <=> 3-Methyl-2-oxobutanoic acid + L-Glutamate (R01214, EC 2.6.1.42). Catalysed by branched-chain amino acid aminotransferase: FLA_0120.
Step 6: New starting compound: 2-Oxobutanoate <=> (S)-2-Aceto-2-hydroxybutanoate. Pyruvate + 2-Oxobutanoate <=> (S)-2-Aceto-2-hydroxybutanoate + CO2 (R08648, EC 2.2.1.6). Catalysed by acetolactate synthase I/II/III large subunit: FLA_4564; acetolactate synthase I/III small subunit: FLA_4565.
Step 7: (S)-2-Aceto-2-hydroxybutanoate <=> (R)-3-Hydroxy-3-methyl-2-oxopentanoate (R05069, EC 1.1.1.86). Catalysed by ketol-acid reductoisomerase: FLA_4566.
Step 8: (R)-3-Hydroxy-3-methyl-2-oxopentanoate <=> (R)-2,3-Dihydroxy-3-methylpentanoate. (R)-2,3-Dihydroxy-3-methylpentanoate + NADP+ <=> (R)-3-Hydroxy-3-methyl-2-oxopentanoate + NADPH + H+ (R05068, EC 1.1.1.86). Catalysed by ketol-acid reductoisomerase: FLA_4566.
Step 9: (R)-2,3-Dihydroxy-3-methylpentanoate <=> (S)-3-Methyl-2-oxopentanoic acid. (R)-2,3-Dihydroxy-3-methylpentanoate <=> (S)-3-Methyl-2-oxopentanoic acid + H2O (R05070, EC 4.2.1.9). Catalysed by dihydroxy-acid dehydratase: FLA_4563.
Step 10: (S)-3-Methyl-2-oxopentanoic acid <=> L-Isoleucine. L-Isoleucine + 2-Oxoglutarate <=> (S)-3-Methyl-2-oxopentanoic acid + L-Glutamate (R02199, EC 2.6.1.42). Catalysed by branched-chain amino acid aminotransferase: FLA_0120.

## Histidine biosynthesis, PRPP => histidine (module M00026, complete in this genome)
Step 1: 5-Phospho-alpha-D-ribose 1-diphosphate <=> 1-(5-Phospho-D-ribosyl)-ATP. 1-(5-Phospho-D-ribosyl)-ATP + Diphosphate <=> ATP + 5-Phospho-alpha-D-ribose 1-diphosphate (R01071, EC 2.4.2.17). Catalysed by ATP phosphoribosyltransferase: FLA_4199.
Step 2: 1-(5-Phospho-D-ribosyl)-ATP <=> Phosphoribosyl-AMP. 1-(5-Phospho-D-ribosyl)-ATP + H2O <=> Phosphoribosyl-AMP + Diphosphate (R04035, EC 3.6.1.31). Catalysed by phosphoribosyl-AMP cyclohydrolase / phosphoribosyl-ATP pyrophosphohydrolase: FLA_4182.
Step 3: Phosphoribosyl-AMP <=> 5-(5-Phospho-D-ribosylaminoformimino)-1-(5-phosphoribosyl)-imidazole-4-carboxamide. Phosphoribosyl-AMP + H2O <=> 5-(5-Phospho-D-ribosylaminoformimino)-1-(5-phosphoribosyl)-imidazole-4-carboxamide (R04037, EC 3.5.4.19). Catalysed by phosphoribosyl-AMP cyclohydrolase / phosphoribosyl-ATP pyrophosphohydrolase: FLA_4182.
Step 4: 5-(5-Phospho-D-ribosylaminoformimino)-1-(5-phosphoribosyl)-imidazole-4-carboxamide <=> N-(5'-Phospho-D-1'-ribulosylformimino)-5-amino-1-(5''-phospho-D-ribosyl)-4-imidazolecarboxamide (R04640, EC 5.3.1.16). Catalysed by phosphoribosylformimino-5-aminoimidazole carboxamide ribotide isomerase: FLA_4185.
Step 5: N-(5'-Phospho-D-1'-ribulosylformimino)-5-amino-1-(5''-phospho-D-ribosyl)-4-imidazolecarboxamide <=> D-erythro-1-(Imidazol-4-yl)glycerol 3-phosphate. N-(5'-Phospho-D-1'-ribulosylformimino)-5-amino-1-(5''-phospho-D-ribosyl)-4-imidazolecarboxamide + L-Glutamine <=> D-erythro-1-(Imidazol-4-yl)glycerol 3-phosphate + 1-(5'-Phosphoribosyl)-5-amino-4-imidazolecarboxamide + L-Glutamate (R04558, EC 4.3.2.10). Catalysed by imidazole glycerol-phosphate synthase subunit HisF: FLA_4184; imidazole glycerol-phosphate synthase subunit HisH: FLA_4187.
Step 6: D-erythro-1-(Imidazol-4-yl)glycerol 3-phosphate <=> 3-(Imidazol-4-yl)-2-oxopropyl phosphate. D-erythro-1-(Imidazol-4-yl)glycerol 3-phosphate <=> 3-(Imidazol-4-yl)-2-oxopropyl phosphate + H2O (R03457, EC 4.2.1.19). Catalysed by imidazoleglycerol-phosphate dehydratase / histidinol-phosphatase: FLA_4195.
Step 7: 3-(Imidazol-4-yl)-2-oxopropyl phosphate <=> L-Histidinol phosphate. L-Histidinol phosphate + 2-Oxoglutarate <=> 3-(Imidazol-4-yl)-2-oxopropyl phosphate + L-Glutamate (R03243, EC 2.6.1.9). Catalysed by histidinol-phosphate aminotransferase: FLA_4197.
Step 8: L-Histidinol phosphate <=> L-Histidinol. L-Histidinol phosphate + H2O <=> L-Histidinol + Orthophosphate (R03013, EC 3.1.3.15). Catalysed by imidazoleglycerol-phosphate dehydratase / histidinol-phosphatase: FLA_4195.
Step 9: L-Histidinol <=> L-Histidinal. L-Histidinol + NAD+ <=> L-Histidinal + NADH + H+ (R03012, EC 1.1.1.23). Catalysed by histidinol dehydrogenase: FLA_4198.
Step 10: L-Histidinal <=> L-Histidine. L-Histidinal + H2O + NAD+ <=> L-Histidine + NADH + H+ (R01163, EC 1.1.1.23). Catalysed by histidinol dehydrogenase: FLA_4198.

## Heme biosynthesis, plants and bacteria, glutamate => heme (module M00121, complete in this genome)
Step 1: L-Glutamate <=> L-Glutamyl-tRNA(Glu). tRNA(Glu) + L-Glutamate + ATP <=> L-Glutamyl-tRNA(Glu) + Diphosphate + AMP (R05578, EC 6.1.1.17). Catalysed by glutamyl-tRNA synthetase: FLA_5035.
Step 2: L-Glutamyl-tRNA(Glu) <=> (S)-4-Amino-5-oxopentanoate. L-Glutamyl-tRNA(Glu) + NADPH + H+ <=> (S)-4-Amino-5-oxopentanoate + tRNA(Glu) + NADP+ (R04109, EC 1.2.1.70). Catalysed by glutamyl-tRNA reductase: FLA_2693, FLA_5090.
Step 3: (S)-4-Amino-5-oxopentanoate <=> 5-Aminolevulinate. 5-Aminolevulinate <=> (S)-4-Amino-5-oxopentanoate (R02272, EC 5.4.3.8). Catalysed by glutamate-1-semialdehyde 2,1-aminomutase: FLA_5097.
Step 4: 5-Aminolevulinate <=> Porphobilinogen. 2 5-Aminolevulinate <=> Porphobilinogen + 2 H2O (R00036, EC 4.2.1.24). Catalysed by porphobilinogen synthase: FLA_5096.
Step 5: Porphobilinogen <=> Hydroxymethylbilane. 4 Porphobilinogen + H2O <=> Hydroxymethylbilane + 4 Ammonia (R00084, EC 2.5.1.61). Catalysed by hydroxymethylbilane synthase: FLA_5091.
Step 6: Hydroxymethylbilane <=> Uroporphyrinogen III. Hydroxymethylbilane <=> Uroporphyrinogen III + H2O (R03165, EC 4.2.1.75). Catalysed by uroporphyrinogen-III synthase: FLA_5092, FLA_6321.
Step 7: Uroporphyrinogen III <=> Coproporphyrinogen III. Uroporphyrinogen III <=> Coproporphyrinogen III + 4 CO2 (R03197, EC 4.1.1.37). Catalysed by uroporphyrinogen decarboxylase: FLA_5093.
Step 8: Coproporphyrinogen III <=> Protoporphyrinogen IX. Coproporphyrinogen III + Oxygen <=> Protoporphyrinogen IX + 2 CO2 + 2 H2O (R03220, EC 1.3.3.3). Catalysed by coproporphyrinogen III oxidase: FLA_5095. Alternatively: Coproporphyrinogen III + 2 S-Adenosyl-L-methionine <=> Protoporphyrinogen IX + 2 CO2 + 2 L-Methionine + 2 5'-Deoxyadenosine (R06895, EC 1.3.98.3). Catalysed by oxygen-independent coproporphyrinogen III oxidase: FLA_5087.
Step 9: Protoporphyrinogen IX => Protoporphyrin. Protoporphyrinogen IX + 3 Acceptor <=> Protoporphyrin + 3 Reduced acceptor (R12605, EC 1.3.99.-). Catalysed by protoporphyrinogen IX oxidase: FLA_5088.
Step 10: Protoporphyrin <=> Heme. Protoporphyrin + Fe2+ <=> Heme + 2 H+ (R00310, EC 4.98.1.1). Catalysed by protoporphyrin/coproporphyrin ferrochelatase: FLA_5089.

## Lysine biosynthesis, DAP aminotransferase pathway, aspartate => lysine (module M00527, complete in this genome)
Step 1: L-Aspartate <=> 4-Phospho-L-aspartate. ATP + L-Aspartate <=> ADP + 4-Phospho-L-aspartate (R00480, EC 2.7.2.4). Catalysed by aspartate kinase: FLA_0648, FLA_4254; bifunctional aspartokinase / homoserine dehydrogenase 1: FLA_4568.
Step 2: 4-Phospho-L-aspartate <=> L-Aspartate 4-semialdehyde. L-Aspartate 4-semialdehyde + Orthophosphate + NADP+ <=> 4-Phospho-L-aspartate + NADPH + H+ (R02291, EC 1.2.1.11). Catalysed by aspartate-semialdehyde dehydrogenase: FLA_5351.
Step 3: L-Aspartate 4-semialdehyde <=> (2S,4S)-4-Hydroxy-2,3,4,5-tetrahydrodipicolinate. L-Aspartate 4-semialdehyde + Pyruvate <=> (2S,4S)-4-Hydroxy-2,3,4,5-tetrahydrodipicolinate + H2O (R10147, EC 4.3.3.7). Catalysed by 4-hydroxy-tetrahydrodipicolinate synthase: FLA_3922.
Step 4: (2S,4S)-4-Hydroxy-2,3,4,5-tetrahydrodipicolinate <=> 2,3,4,5-Tetrahydrodipicolinate. 2,3,4,5-Tetrahydrodipicolinate + NAD+ + H2O <=> (2S,4S)-4-Hydroxy-2,3,4,5-tetrahydrodipicolinate + NADH + H+ (R04198, EC 1.17.1.8). Catalysed by 4-hydroxy-tetrahydrodipicolinate reductase: FLA_3364, FLA_4278. Alternatively: 2,3,4,5-Tetrahydrodipicolinate + NADP+ + H2O <=> (2S,4S)-4-Hydroxy-2,3,4,5-tetrahydrodipicolinate + NADPH + H+ (R04199, EC 1.17.1.8). Catalysed by 4-hydroxy-tetrahydrodipicolinate reductase: FLA_3364, FLA_4278.
Step 5: 2,3,4,5-Tetrahydrodipicolinate <=> LL-2,6-Diaminoheptanedioate. LL-2,6-Diaminoheptanedioate + 2-Oxoglutarate <=> 2,3,4,5-Tetrahydrodipicolinate + L-Glutamate + H2O (R07613, EC 2.6.1.83). Catalysed by LL-diaminopimelate aminotransferase: FLA_4514.
Step 6: LL-2,6-Diaminoheptanedioate <=> meso-2,6-Diaminoheptanedioate (R02735, EC 5.1.1.7). Catalysed by diaminopimelate epimerase: FLA_3204.
Step 7: meso-2,6-Diaminoheptanedioate <=> L-Lysine. meso-2,6-Diaminoheptanedioate <=> L-Lysine + CO2 (R00451, EC 4.1.1.20). Catalysed by diaminopimelate decarboxylase: FLA_0178.

## Tryptophan biosynthesis, chorismate => tryptophan (module M00023, complete in this genome)
Step 1: Chorismate <=> Anthranilate. Chorismate + Ammonia <=> Anthranilate + Pyruvate + H2O (R00985, EC 4.1.3.27). Catalysed by anthranilate synthase component I: FLA_4194; anthranilate synthase component II: FLA_4193. Alternatively: Chorismate + L-Glutamine <=> Anthranilate + Pyruvate + L-Glutamate (R00986, EC 4.1.3.27). Catalysed by anthranilate synthase component I: FLA_4194; anthranilate synthase component II: FLA_4193.
Step 2: Anthranilate <=> N-(5-Phospho-D-ribosyl)anthranilate. N-(5-Phospho-D-ribosyl)anthranilate + Diphosphate <=> Anthranilate + 5-Phospho-alpha-D-ribose 1-diphosphate (R01073, EC 2.4.2.18). Catalysed by anthranilate phosphoribosyltransferase: FLA_4192.
Step 3: N-(5-Phospho-D-ribosyl)anthranilate <=> 1-(2-Carboxyphenylamino)-1-deoxy-D-ribulose 5-phosphate (R03509, EC 5.3.1.24). Catalysed by phosphoribosylanthranilate isomerase: FLA_4190.
Step 4: 1-(2-Carboxyphenylamino)-1-deoxy-D-ribulose 5-phosphate <=> Indoleglycerol phosphate. 1-(2-Carboxyphenylamino)-1-deoxy-D-ribulose 5-phosphate <=> Indoleglycerol phosphate + CO2 + H2O (R03508, EC 4.1.1.48). Catalysed by indole-3-glycerol phosphate synthase: FLA_4191.
Step 5: Indoleglycerol phosphate <=> L-Tryptophan. L-Serine + Indoleglycerol phosphate <=> L-Tryptophan + D-Glyceraldehyde 3-phosphate + H2O (R02722, EC 4.2.1.20). Catalysed by tryptophan synthase alpha chain: FLA_4188; tryptophan synthase beta chain: FLA_4189.

## Threonine biosynthesis, aspartate => homoserine => threonine (module M00018, complete in this genome)
Step 1: L-Aspartate <=> 4-Phospho-L-aspartate. Reaction R00480 (FLA_0648, FLA_4254, FLA_4568), as in step 1 of module M00527.
Step 2: 4-Phospho-L-aspartate <=> L-Aspartate 4-semialdehyde. Reaction R02291 (FLA_5351), as in step 2 of module M00527.
Step 3: L-Aspartate 4-semialdehyde <=> L-Homoserine. L-Homoserine + NAD+ <=> L-Aspartate 4-semialdehyde + NADH + H+ (R01773, EC 1.1.1.3). Catalysed by homoserine dehydrogenase: FLA_4856; bifunctional aspartokinase / homoserine dehydrogenase 1: FLA_4568. Alternatively: L-Homoserine + NADP+ <=> L-Aspartate 4-semialdehyde + NADPH + H+ (R01775, EC 1.1.1.3). Catalysed by homoserine dehydrogenase: FLA_4856; bifunctional aspartokinase / homoserine dehydrogenase 1: FLA_4568.
Step 4: L-Homoserine <=> O-Phospho-L-homoserine. ATP + L-Homoserine <=> ADP + O-Phospho-L-homoserine (R01771, EC 2.7.1.39). Catalysed by homoserine kinase: FLA_4569.
Step 5: O-Phospho-L-homoserine <=> L-Threonine. O-Phospho-L-homoserine + H2O <=> L-Threonine + Orthophosphate (R01466, EC 4.2.3.1). Catalysed by threonine synthase: FLA_4340, FLA_4570.

## Lycopene biosynthesis, geranylgeranyl-PP => lycopene (module M00097, complete in this genome)
Step 1: Geranylgeranyl diphosphate <=> Prephytoene diphosphate. 2 Geranylgeranyl diphosphate <=> Diphosphate + Prephytoene diphosphate (R02065, EC 2.5.1.32). Catalysed by 15-cis-phytoene synthase: FLA_3502.
Step 2: Prephytoene diphosphate <=> 15-cis-Phytoene. Prephytoene diphosphate <=> Diphosphate + 15-cis-Phytoene (R04218, EC 2.5.1.32). Catalysed by 15-cis-phytoene synthase: FLA_3502.
Step 3: 15-cis-Phytoene <=> 15,9'-dicis-Phytofluene. Reaction R09653. No gene is listed for this step.
Step 4: 15,9'-dicis-Phytofluene <=> 9,15,9'-tricis-zeta-Carotene. Reaction R09654. No gene is listed for this step.
Step 5: 9,15,9'-tricis-zeta-Carotene <=> 9,9'-dicis-zeta-Carotene. Reaction R09655. No gene is listed for this step.
Step 6: 9,9'-dicis-zeta-Carotene <=> 7,9,9'-tricis-Neurosporene. Reaction R09656. No gene is listed for this step.
Step 7: 7,9,9'-tricis-Neurosporene <=> 7,9,7',9'-tetracis-Lycopene. Reaction R09658. No gene is listed for this step.
Step 8: 7,9,7',9'-tetracis-Lycopene <=> Lycopene. Reaction R07512. No gene is listed for this step.
Step 9: From the product of step 2: 15-cis-Phytoene <=> all-trans-Phytofluene. 15-cis-Phytoene + Acceptor <=> all-trans-Phytofluene + Reduced acceptor (R09692, EC 1.3.99.28, 1.3.99.29, 1.3.99.31). Catalysed by phytoene desaturase: FLA_3503.
Step 10: all-trans-Phytofluene <=> all-trans-zeta-Carotene. all-trans-Phytofluene + Acceptor <=> all-trans-zeta-Carotene + Reduced acceptor (R04787, EC 1.3.99.28, 1.3.99.29, 1.3.99.31). Catalysed by phytoene desaturase: FLA_3503.
Step 11: all-trans-zeta-Carotene <=> all-trans-Neurosporene. all-trans-zeta-Carotene + Reduced acceptor + Oxygen <=> all-trans-Neurosporene + 2 H2O + Acceptor (R04798, EC 1.3.99.26, 1.3.99.28, 1.3.99.31). Catalysed by phytoene desaturase: FLA_3503.
Step 12: all-trans-Neurosporene <=> Lycopene. all-trans-Neurosporene + Reduced acceptor + Oxygen <=> Lycopene + Acceptor + 2 H2O (R04800, EC 1.3.99.26, 1.3.99.31). Catalysed by phytoene desaturase: FLA_3503.

## Leucine biosynthesis, 2-oxoisovalerate => 2-oxoisocaproate (module M00432, complete in this genome)
Step 1: 3-Methyl-2-oxobutanoic acid + Acetyl-CoA <=> alpha-Isopropylmalate. alpha-Isopropylmalate + CoA <=> Acetyl-CoA + 3-Methyl-2-oxobutanoic acid + H2O (R01213, EC 2.3.3.13). Catalysed by 2-isopropylmalate synthase: FLA_4555.
Step 2: alpha-Isopropylmalate <=> (2R,3S)-3-Isopropylmalate. alpha-Isopropylmalate <=> 2-Isopropylmaleate + H2O (R03968, EC 4.2.1.33). Catalysed by 3-isopropylmalate/(R)-2-methylmalate dehydratase large subunit: FLA_4556; 3-isopropylmalate/(R)-2-methylmalate dehydratase small subunit: FLA_4558. Then: (2R,3S)-3-Isopropylmalate <=> 2-Isopropylmaleate + H2O (R04001, EC 4.2.1.33). Catalysed by 3-isopropylmalate/(R)-2-methylmalate dehydratase large subunit: FLA_4556; 3-isopropylmalate/(R)-2-methylmalate dehydratase small subunit: FLA_4558.
Step 3: (2R,3S)-3-Isopropylmalate => 4-Methyl-2-oxopentanoate. (2R,3S)-3-Isopropylmalate + NAD+ <=> (2S)-2-Isopropyl-3-oxosuccinate + NADH + H+ (R04426, EC 1.1.1.85). Catalysed by 3-isopropylmalate dehydrogenase: FLA_4560. Then: 4-Methyl-2-oxopentanoate + CO2 <=> (2S)-2-Isopropyl-3-oxosuccinate (R01652). Non-enzymatic.

## dTDP-L-Rha biosynthesis, Glc-1P => dTDP-L-Rha (module M00793, complete in this genome)
Step 1: D-Glucose 1-phosphate <=> dTDP-glucose. dTTP + D-Glucose 1-phosphate <=> Diphosphate + dTDP-glucose (R02328, EC 2.7.7.24). Catalysed by glucose-1-phosphate thymidylyltransferase: FLA_6275, FLA_6432.
Step 2: dTDP-glucose <=> dTDP-4-oxo-6-deoxy-D-glucose. dTDP-glucose <=> dTDP-4-oxo-6-deoxy-D-glucose + H2O (R06513, EC 4.2.1.46). Catalysed by dTDP-glucose 4,6-dehydratase: FLA_0667, FLA_6270.
Step 3: dTDP-4-oxo-6-deoxy-D-glucose <=> dTDP-4-dehydro-beta-L-rhamnose (R06514, EC 5.1.3.13). Catalysed by dTDP-4-dehydrorhamnose 3,5-epimerase: FLA_6271.
Step 4: dTDP-4-dehydro-beta-L-rhamnose <=> dTDP-L-rhamnose. dTDP-L-rhamnose + NADP+ <=> dTDP-4-dehydro-beta-L-rhamnose + NADPH + H+ (R02777, EC 1.1.1.133). Catalysed by dTDP-4-dehydrorhamnose reductase: FLA_0669, FLA_4111.

## C10-C20 isoprenoid biosynthesis, bacteria (module M00364, complete in this genome)
Step 1: Dimethylallyl diphosphate + Isopentenyl diphosphate <=> Geranyl diphosphate. Dimethylallyl diphosphate + Isopentenyl diphosphate <=> Diphosphate + Geranyl diphosphate (R01658, EC 2.5.1.1). Catalysed by geranylgeranyl diphosphate synthase, type II: FLA_2551.
Step 2: Geranyl diphosphate + Isopentenyl diphosphate <=> trans,trans-Farnesyl diphosphate. Geranyl diphosphate + Isopentenyl diphosphate <=> Diphosphate + trans,trans-Farnesyl diphosphate (R02003, EC 2.5.1.10). Catalysed by geranylgeranyl diphosphate synthase, type II: FLA_2551.
Step 3: trans,trans-Farnesyl diphosphate + Isopentenyl diphosphate <=> Geranylgeranyl diphosphate. trans,trans-Farnesyl diphosphate + Isopentenyl diphosphate <=> Diphosphate + Geranylgeranyl diphosphate (R02061, EC 2.5.1.29). Catalysed by geranylgeranyl diphosphate synthase, type II: FLA_2551.

## Cysteine biosynthesis, serine => cysteine (module M00021, complete in this genome)
Step 1: L-Serine <=> O-Acetyl-L-serine. L-Serine + Acetyl-CoA <=> O-Acetyl-L-serine + CoA (R00586, EC 2.3.1.30). Catalysed by serine O-acetyltransferase: FLA_4850.
Step 2: O-Acetyl-L-serine + Hydrogen sulfide <=> L-Cysteine. O-Acetyl-L-serine + Hydrogen sulfide <=> L-Cysteine + Acetate (R00897, EC 2.5.1.47). Catalysed by cysteine synthase: FLA_3429, FLA_4849.

## Riboflavin biosynthesis, plants and bacteria, GTP => riboflavin/FMN/FAD (module M00125, partly present)
Step 1: GTP <=> 2,5-Diamino-6-(5-phospho-D-ribosylamino)pyrimidin-4(3H)-one. GTP + 4 H2O <=> Formate + 2,5-Diamino-6-(5-phospho-D-ribosylamino)pyrimidin-4(3H)-one + 2 Orthophosphate (R00425, EC 3.5.4.25). Catalysed by 3,4-dihydroxy 2-butanone 4-phosphate synthase / GTP cyclohydrolase II: FLA_4594.
Step 2: 2,5-Diamino-6-(5-phospho-D-ribosylamino)pyrimidin-4(3H)-one <=> 5-Amino-6-(5'-phosphoribosylamino)uracil. 2,5-Diamino-6-(5-phospho-D-ribosylamino)pyrimidin-4(3H)-one + H2O <=> 5-Amino-6-(5'-phosphoribosylamino)uracil + Ammonia (R03459, EC 3.5.4.26). Catalysed by diaminohydroxyphosphoribosylaminopyrimidine deaminase / 5-amino-6-(5-phosphoribosylamino)uracil reductase: FLA_4437.
Step 3: 5-Amino-6-(5'-phosphoribosylamino)uracil <=> 5-Amino-6-(5'-phospho-D-ribitylamino)uracil. 5-Amino-6-(5'-phospho-D-ribitylamino)uracil + NADP+ <=> 5-Amino-6-(5'-phosphoribosylamino)uracil + NADPH + H+ (R03458, EC 1.1.1.193). Catalysed by diaminohydroxyphosphoribosylaminopyrimidine deaminase / 5-amino-6-(5-phosphoribosylamino)uracil reductase: FLA_4437.
Step 4: 5-Amino-6-(5'-phospho-D-ribitylamino)uracil <=> 5-Amino-6-(1-D-ribitylamino)uracil. Reaction R07280. No gene is listed for this step.
Step 5: New starting compound: D-Ribulose 5-phosphate <=> L-3,4-Dihydroxybutan-2-one 4-phosphate. D-Ribulose 5-phosphate <=> L-3,4-Dihydroxybutan-2-one 4-phosphate + Formate (R07281, EC 4.1.99.12). Catalysed by 3,4-dihydroxy 2-butanone 4-phosphate synthase / GTP cyclohydrolase II: FLA_4594.
Step 6: 5-Amino-6-(1-D-ribitylamino)uracil + L-3,4-Dihydroxybutan-2-one 4-phosphate <=> 6,7-Dimethyl-8-(D-ribityl)lumazine. 5-Amino-6-(1-D-ribitylamino)uracil + L-3,4-Dihydroxybutan-2-one 4-phosphate <=> 6,7-Dimethyl-8-(D-ribityl)lumazine + 2 H2O + Orthophosphate (R04457, EC 2.5.1.78). Catalysed by 6,7-dimethyl-8-ribityllumazine synthase: FLA_4119.
Step 7: 6,7-Dimethyl-8-(D-ribityl)lumazine <=> Riboflavin. 2 6,7-Dimethyl-8-(D-ribityl)lumazine <=> Riboflavin + 5-Amino-6-(1-D-ribitylamino)uracil (R00066, EC 2.5.1.9). Catalysed by riboflavin synthase: FLA_0677.
Step 8: Riboflavin <=> FMN. ATP + Riboflavin <=> ADP + FMN (R00549, EC 2.7.1.26). Catalysed by riboflavin kinase / FMN adenylyltransferase: FLA_1690.
Step 9: FMN <=> FAD. ATP + FMN <=> Diphosphate + FAD (R00161, EC 2.7.7.2). Catalysed by riboflavin kinase / FMN adenylyltransferase: FLA_1690.

## C5 isoprenoid biosynthesis, non-mevalonate pathway (module M00096, partly present)
Step 1: D-Glyceraldehyde 3-phosphate + Pyruvate <=> 1-Deoxy-D-xylulose 5-phosphate. Pyruvate + D-Glyceraldehyde 3-phosphate <=> 1-Deoxy-D-xylulose 5-phosphate + CO2 (R05636, EC 2.2.1.7). Catalysed by 1-deoxy-D-xylulose-5-phosphate synthase: FLA_5062.
Step 2: 1-Deoxy-D-xylulose 5-phosphate <=> 2-C-Methyl-D-erythritol 4-phosphate. 2-C-Methyl-D-erythritol 4-phosphate + NADP+ <=> 1-Deoxy-D-xylulose 5-phosphate + NADPH + H+ (R05688, EC 1.1.1.267). Catalysed by 1-deoxy-D-xylulose-5-phosphate reductoisomerase: FLA_0711.
Step 3: 2-C-Methyl-D-erythritol 4-phosphate <=> 4-(Cytidine 5'-diphospho)-2-C-methyl-D-erythritol. Reaction R05633. No gene is listed for this step.
Step 4: 4-(Cytidine 5'-diphospho)-2-C-methyl-D-erythritol <=> 2-Phospho-4-(cytidine 5'-diphospho)-2-C-methyl-D-erythritol. 4-(Cytidine 5'-diphospho)-2-C-methyl-D-erythritol + ATP <=> 2-Phospho-4-(cytidine 5'-diphospho)-2-C-methyl-D-erythritol + ADP (R05634, EC 2.7.1.148). Catalysed by 4-diphosphocytidyl-2-C-methyl-D-erythritol kinase: FLA_0621.
Step 5: 2-Phospho-4-(cytidine 5'-diphospho)-2-C-methyl-D-erythritol <=> 2-C-Methyl-D-erythritol 2,4-cyclodiphosphate. 2-Phospho-4-(cytidine 5'-diphospho)-2-C-methyl-D-erythritol <=> 2-C-Methyl-D-erythritol 2,4-cyclodiphosphate + CMP (R05637, EC 4.6.1.12). Catalysed by 2-C-methyl-D-erythritol 2,4-cyclodiphosphate synthase: FLA_6341.
Step 6: 2-C-Methyl-D-erythritol 2,4-cyclodiphosphate <=> 1-Hydroxy-2-methyl-2-butenyl 4-diphosphate. 2-C-Methyl-D-erythritol 2,4-cyclodiphosphate + 2 Reduced ferredoxin <=> 1-Hydroxy-2-methyl-2-butenyl 4-diphosphate + H2O + 2 Oxidized ferredoxin (R08689, EC 1.17.7.1). Catalysed by (E)-4-hydroxy-3-methylbut-2-enyl-diphosphate synthase: FLA_5258. Alternatively: 1-Hydroxy-2-methyl-2-butenyl 4-diphosphate + H2O + Oxidized flavodoxin <=> 2-C-Methyl-D-erythritol 2,4-cyclodiphosphate + Reduced flavodoxin (R10859, EC 1.17.7.3). Catalysed by (E)-4-hydroxy-3-methylbut-2-enyl-diphosphate synthase: FLA_5258.
Step 7: 1-Hydroxy-2-methyl-2-butenyl 4-diphosphate <=> Isopentenyl diphosphate. 1-Hydroxy-2-methyl-2-butenyl 4-diphosphate + 2 Reduced ferredoxin + 2 H+ <=> Isopentenyl diphosphate + 2 Oxidized ferredoxin + H2O (R05884, EC 1.17.7.4). Catalysed by 4-hydroxy-3-methylbut-2-en-1-yl diphosphate reductase: FLA_3914.
Step 8: Isopentenyl diphosphate <=> Dimethylallyl diphosphate (R01123, EC 5.3.3.2). Catalysed by isopentenyl-diphosphate Delta-isomerase: FLA_6278.

## Shikimate pathway, phosphoenolpyruvate + erythrose-4P => chorismate (module M00022, partly present)
Step 1: Phosphoenolpyruvate + D-Erythrose 4-phosphate <=> 2-Dehydro-3-deoxy-D-arabino-heptonate 7-phosphate. Reaction R01826. No gene is listed for this step.
Step 2: 2-Dehydro-3-deoxy-D-arabino-heptonate 7-phosphate <=> 3-Dehydroquinate. 2-Dehydro-3-deoxy-D-arabino-heptonate 7-phosphate <=> 3-Dehydroquinate + Orthophosphate (R03083, EC 4.2.3.4). Catalysed by 3-dehydroquinate synthase: FLA_4509.
Step 3: 3-Dehydroquinate <=> 3-Dehydroshikimate. 3-Dehydroquinate <=> 3-Dehydroshikimate + H2O (R03084, EC 4.2.1.10). Catalysed by 3-dehydroquinate dehydratase II: FLA_1066.
Step 4: 3-Dehydroshikimate <=> Shikimate. Reaction R02413. No gene is listed for this step.
Step 5: Shikimate <=> Shikimate 3-phosphate. ATP + Shikimate <=> ADP + Shikimate 3-phosphate (R02412, EC 2.7.1.71). Catalysed by shikimate kinase: FLA_4430.
Step 6: Shikimate 3-phosphate <=> 5-O-(1-Carboxyvinyl)-3-phosphoshikimate. Phosphoenolpyruvate + Shikimate 3-phosphate <=> Orthophosphate + 5-O-(1-Carboxyvinyl)-3-phosphoshikimate (R03460, EC 2.5.1.19). Catalysed by 3-phosphoshikimate 1-carboxyvinyltransferase: FLA_4508.
Step 7: 5-O-(1-Carboxyvinyl)-3-phosphoshikimate <=> Chorismate. 5-O-(1-Carboxyvinyl)-3-phosphoshikimate <=> Chorismate + Orthophosphate (R01714, EC 4.2.3.5). Catalysed by chorismate synthase: FLA_4507.

## Trehalose biosynthesis, D-glucose-1P => trehalose (module M00565, partly present)
Step 1: D-Glucose 1-phosphate <=> ADP-glucose. ATP + D-Glucose 1-phosphate <=> Diphosphate + ADP-glucose (R00948, EC 2.7.7.27). Catalysed by glucose-1-phosphate adenylyltransferase: FLA_4141.
Step 2: ADP-glucose <=> Amylose. ADP-glucose + Amylose <=> ADP + Amylose (R02421, EC 2.4.1.21). Catalysed by starch synthase: FLA_1227, FLA_4142.
Step 3: Amylose <=> Starch (R02110, EC 2.4.1.18). Catalysed by 1,4-alpha-glucan branching enzyme: FLA_3909.
Step 4: Starch <=> Maltodextrin. Reaction R11261. No gene is listed for this step.
Step 5: Maltodextrin <=> 1-alpha-D-[(1->4)-alpha-D-Glucosyl](n-1)-alpha-D-glucopyranoside (R01824, EC 5.4.99.15). Catalysed by (1->4)-alpha-D-glucan 1-alpha-D-glucosylmutase: FLA_4936.
